One subsystem of iJO1366 (lolmomarchal/BMI_206_project), a genome-scale metabolic model of Escherichia coli str. K-12 substr. MG1655: 15 reactions and 15 genes.

1. homoserine O-succinyltransferase, EC 2.3.1.46
   L-homoserine + succinyl-CoA(5-) => coenzyme A(4-) + O-succinyl-L-homoserinate(1-)  (cytoplasm)
   Genes: metA [b4013]

2. O-succinylhomoserine lyase (L-cysteine), EC 4.2.99.9
   L-cysteine zwitterion + O-succinyl-L-homoserinate(1-) => L-cystathionine + hydron + succinate(2-)  (cytoplasm)
   Genes: metB [b3939]

3. cystathionine b-lyase, EC 4.4.1.8
   L-cystathionine + H2O => L-homocysteine zwitterion + ammonium + pyruvate  (cytoplasm)
   Genes: malY [b1622] or metC [b3008]

4. homocysteine S-methyltransferase, EC 2.1.1.10
   (S)-S-adenosyl-L-methionine + L-homocysteine zwitterion => S-adenosyl-L-homocysteine zwitterion + hydron + L-methionine  (cytoplasm)
   Genes: mmuM [b0261]

5. S-adenosylhomocysteine nucleosidase, EC 3.2.2.9
   S-adenosyl-L-homocysteine zwitterion + H2O => adenine + S-(5-deoxy-D-ribos-5-yl)-L-homocysteine  (cytoplasm)
   Genes: mtn [b0159]

6. S-ribosylhomocysteine cleavage enzyme, EC 4.4.1.21
   S-(5-deoxy-D-ribos-5-yl)-L-homocysteine => (S)-4,5-dihydroxypentane-2,3-dione + L-homocysteine zwitterion  (cytoplasm)
   Genes: luxS [b2687]

7. 4,5-dihydroxy-2,3-pentanedione cyclization (spontaneous)
   (S)-4,5-dihydroxypentane-2,3-dione => (2R,4S)-2-methyl-2,4-dihydroxydihydrofuran-3-one  (cytoplasm)
   Genes: none (spontaneous)

8. (2R,4S)-2-methyl-2,3,3,4-tetrahydroxytetrahydrofuran synthesis (spontaneous)
   H2O + (2R,4S)-2-methyl-2,4-dihydroxydihydrofuran-3-one => (2R,4S)-2-methyltetrahydrofuran-2,3,3,4-tetrol  (cytoplasm)
   Genes: none (spontaneous)

9. Homocysteine Methyltransferase, EC 2.1.1.10
   L-homocysteine zwitterion + S-methyl-L-methionine => hydron + 2 L-methionine  (cytoplasm)
   Genes: mmuM [b0261]

10. methionine adenosyltransferase, EC 2.5.1.6
   ATP(4-) + H2O + L-methionine => (S)-S-adenosyl-L-methionine + phosphate + diphosphate(3-)  (cytoplasm)
   Genes: metK [b2942]

11. methionine oxidation (spontaneous)
   hydrogen peroxide + L-methionine => H2O + L-methionine (S)-S-oxide  (cytoplasm)
   Genes: none (spontaneous)

12. L-methionine-S-oxide reductase, EC 1.8.4.5
   L-methionine (S)-S-oxide + Reduced thioredoxin => H2O + L-methionine + Oxidized thioredoxin  (cytoplasm)
   Genes: (msrA [b4219] and trxC [b2582]) or (msrA [b4219] and trxA [b3781]) or (bisC [b3551] and trxC [b2582]) or (bisC [b3551] and trxA [b3781])

13. methionine oxidation 2 (spontaneous)
   hydrogen peroxide + L-methionine => H2O + L-methionine (R)-S-oxide  (cytoplasm)
   Genes: none (spontaneous)

14. L-methionine-R-sulfoxide reductase
   L-methionine (R)-S-oxide + Reduced thioredoxin => H2O + L-methionine + Oxidized thioredoxin  (cytoplasm)
   Genes: (msrB [b1778] and trxC [b2582]) or (msrB [b1778] and trxA [b3781])

15. methionine synthase, EC 2.1.1.13
   5-Methyltetrahydrofolate + L-homocysteine zwitterion => hydron + L-methionine + (6S)-5,6,7,8-tetrahydrofolate(2-)  (cytoplasm)
   Genes: metH [b4019] or metE [b3829]

Subsystem: Methionine Metabolism